One subsystem of Path2Models BMID000000140932, a genome-scale metabolic model of Niastella koreensis (strain DSM 17620 / KACC 11465 / GR20-10): 12 reactions and 30 genes.
The model assigns no subsystems; reactions are grouped by the KEGG pathway of their KEGG reaction, so a group may be only a fragment of its pathway. Arrows are two-way because the pipeline did not curate directions.

- (6R)-5,10-methylenetetrahydrofolate + H2O + glycine ⇌ L-serine + (6S)-5,6,7,8-tetrahydrofolate in the intracellular. 5,10-Methylenetetrahydrofolate:glycine hydroxymethyltransferase (EC 2.1.2.1), encoded by Niako_7358 or Niako_6428 or MetaCyc_GHC3_1169_MONOMER or MetaCyc_GHC3_1432_MONOMER or MetaCyc_GHC3_7437_MONOMER.
- H2O + gamma-Glutamyl-beta-cyanoalanine ⇌ H(+) + 3-cyano-L-alaninate + L-glutamate in the intracellular. (5-Glutamyl)-peptide:amino-acid 5-glutamyltransferase (EC 2.3.2.2), encoded by Niako_0405 or Niako_3938.
- H2O + gamma-glutamyl-beta-aminopropiononitrile ⇌ β-aminopropionitrile + L-glutamate in the intracellular. gamma-Glutamyl-beta-aminopropiononitrile amidohydrolase (EC 2.3.2.2), encoded by Niako_0405 or Niako_3938.
- H2O + linamarin ⇌ beta-D-glucose + 2-hydroxy-2-methylpropanenitrile in the intracellular. RXN-5341.c (EC 3.2.1.21), encoded by Niako_0058 or Niako_0825 or Niako_2383 or Niako_2441 or Niako_2679 or Niako_2849 or Niako_6103 or Niako_6813 or Niako_7277 or MetaCyc_GHC3_60_MONOMER or MetaCyc_GHC3_833_MONOMER or MetaCyc_GHC3_2406_MONOMER or MetaCyc_GHC3_2464_MONOMER or MetaCyc_GHC3_2702_MONOMER or MetaCyc_GHC3_2872_MONOMER or MetaCyc_GHC3_6167_MONOMER or MetaCyc_GHC3_6891_MONOMER or MetaCyc_GHC3_7356_MONOMER.
- beta-D-glucose + (2R)-2-hydroxy-2-methylbutanenitrile ⇌ lotaustralin + H2O in the intracellular. RXN-9674.c (EC 3.2.1.21), encoded by Niako_0058 or Niako_0825 or Niako_2383 or Niako_2441 or Niako_2679 or Niako_2849 or Niako_6103 or Niako_6813 or Niako_7277 or MetaCyc_GHC3_60_MONOMER or MetaCyc_GHC3_833_MONOMER or MetaCyc_GHC3_2406_MONOMER or MetaCyc_GHC3_2464_MONOMER or MetaCyc_GHC3_2702_MONOMER or MetaCyc_GHC3_2872_MONOMER or MetaCyc_GHC3_6167_MONOMER or MetaCyc_GHC3_6891_MONOMER or MetaCyc_GHC3_7356_MONOMER.
- H2O + dhurrin ⇌ beta-D-glucose + (S)-4-hydroxymandelonitrile in the intracellular. RXN-9588.c (EC 3.2.1.-, 3.2.1.21), encoded by Niako_0058 or Niako_0825 or Niako_2383 or Niako_2441 or Niako_2679 or Niako_2849 or Niako_6103 or Niako_6813 or Niako_7277.
- H2O + (R)-amygdalin ⇌ (R)-prunasin + D-glucopyranose in the intracellular. amygdalin beta-glucosidase (EC 3.2.1.117, 3.2.1.21), encoded by Niako_0058 or Niako_0825 or Niako_2383 or Niako_2441 or Niako_2679 or Niako_2849 or Niako_6103 or Niako_6813 or Niako_7277.
- H2O + (R)-prunasin ⇌ mandelonitrile + D-glucopyranose in the intracellular. (R)-Prunasin beta-D-glucohydrolase (EC 3.2.1.118, 3.2.1.21), encoded by Niako_0058 or Niako_0825 or Niako_2383 or Niako_2441 or Niako_2679 or Niako_2849 or Niako_6103 or Niako_6813 or Niako_7277.
- H2O + N,N-dihydroxy-L-phenylalaninate + NADP(+) ⇌ H(+) + N-hydroxy-L-phenylalaninate + dioxygen + NADPH in the intracellular. N-hydroxy-L-phenylalanine,NADPH:oxygen oxidoreductase (N-hydroxylating) (EC 1.14.13.124), no gene assigned.
- H2O + N-hydroxy-L-phenylalaninate + NADP(+) ⇌ dioxygen + NADPH + L-phenylalanine in the intracellular. L-phenylalanine,NADPH:oxygen oxidoreductase (N-hydroxylating) (EC 1.14.13.124), no gene assigned.
- NH4(+) + L-aspartate(1-) ⇌ L-asparagine zwitterion + H2O in the intracellular. L-Asparagine amidohydrolase (EC 3.5.1.1, 3.5.1.38, 3.5.5.4), encoded by Niako_2123 or Niako_6385 or Niako_6572 or MetaCyc_GHC3_6451_MONOMER.
- H(+) + diphosphate(3-) + AMP + L-asparagine zwitterion ⇌ NH4(+) + ATP + L-aspartate(1-) in the intracellular. L-aspartate:ammonia ligase (AMP-forming) (EC 6.3.1.1, 6.3.5.4), encoded by Niako_2123 or Niako_6385 or Niako_6572 or MetaCyc_GHC3_6642_MONOMER.

Genes: Niako_2123, Niako_6385, Niako_6572, MetaCyc_GHC3_6451_MONOMER, Niako_7358, Niako_6428, MetaCyc_GHC3_1169_MONOMER, MetaCyc_GHC3_1432_MONOMER, MetaCyc_GHC3_7437_MONOMER, Niako_0405, Niako_3938, Niako_0058, Niako_0825, Niako_2383, Niako_2441, Niako_2679, Niako_2849, Niako_6103, Niako_6813, Niako_7277, MetaCyc_GHC3_60_MONOMER, MetaCyc_GHC3_833_MONOMER, MetaCyc_GHC3_2406_MONOMER, MetaCyc_GHC3_2464_MONOMER, MetaCyc_GHC3_2702_MONOMER, MetaCyc_GHC3_2872_MONOMER, MetaCyc_GHC3_6167_MONOMER, MetaCyc_GHC3_6891_MONOMER, MetaCyc_GHC3_7356_MONOMER, MetaCyc_GHC3_6642_MONOMER

Subsystem: Cyanoamino acid metabolism